A KEGG organism pathway
Organism: Thermaerobacter sp. PB12/4term (Prokaryotes > Bacteria > Clostridia > Thermaerobacter)
Derived from the reference map by orthology, which does not show that the pathway is active here.

Genes:
- secY (DYI95_011390): preprotein translocase subunit SecY [K03076]
- secE (DYI95_011555): preprotein translocase subunit SecE [K03073]
- secG (DYI95_011195): preprotein translocase subunit SecG [K03075]
- secD (DYI95_006205): protein translocase subunit SecD [K03072]
- secF (DYI95_006200): protein translocase subunit SecF [K03074]
- yajC (DYI95_004260): preprotein translocase subunit YajC [K03210]
- DYI95_011905: membrane protein insertase YidC [K03217]
- secA (DYI95_000825): preprotein translocase subunit SecA [K03070; EC 7.4.2.8]
- ffh (DYI95_004755): signal recognition particle protein [K03106; EC 3.6.5.4]
- ftsY (DYI95_004745): signal recognition particle-docking protein FtsY [K03110]
- DYI95_011285: ArsA family ATPase [K01551; EC 7.3.2.7, 7.3.-.-]
- DYI95_011290: ArsA family ATPase [K01551; EC 7.3.2.7, 7.3.-.-]
- tatC (DYI95_006870): twin-arginine translocase subunit TatC [K03118]
- lepB (DYI95_010270): signal peptidase I [K03100; EC 3.4.21.89]
- lepB (DYI95_004785): signal peptidase I [K03100; EC 3.4.21.89]
- lspA (DYI95_004445): signal peptidase II [K03101; EC 3.4.23.36]

Name of this pathway: Protein export - Thermaerobacter sp. PB12/4term
KEGG pathway thep03060
Class: Genetic Information Processing > Folding, sorting and degradation
